photorespiration in Citrobacter portucalensis
Subsystem of Citrobacter_portucalensis_Metacyc (JunGeng/Microbiota-D3), a genome-scale metabolic model of Citrobacter portucalensis. It holds 3 reactions and 6 genes.

1. phosphoglycolate phosphatase;2-phosphoglycerate phosphatase (GPH-RXN), EC 3.1.3.18
   2-phosphoglycolate + H2O → glycolate + phosphate  (system)
   Genes: WP_003837920.1 or WP_008783904.1

2. serine hydroxymethyltransferase;5,10-methylenetetrahydrofolate:glycine hydroxymethyltransferase (GLYOHMETRANS-RXN), EC 2.1.2.1
   L-serine + H4PteGlun ⇌ glycine + (-)CH2H4folate + H2O  (system)
   Genes: WP_079935298.1

3. gcv system;glycine decarboxylase;glycine cleavage complex (GCVMULTI-RXN)
   glycine + NAD+ + H4PteGlun ⇌ ammonium + CO2 + (-)CH2H4folate + NADH  (system)
   Genes: WP_003825494.1 or lpdA or WP_079934161.1